A KEGG organism pathway
Organism: Marinomonas foliarum (Prokaryotes > Bacteria > other Gammaproteobacteria > Marinomonas) (part 2 of 2)
The steps and any description are KEGG's general ones. This genome's genes are matched to them by orthology.

## Reaction sequence 16 (genes listed for only part of it)
(2) 2,5-Diamino-6-(5-phospho-D-ribosylamino)pyrimidin-4(3H)-one => 5-Amino-6-(5'-phosphoribosylamino)uracil. 2,5-Diamino-6-(5-phospho-D-ribosylamino)pyrimidin-4(3H)-one + H2O <=> 5-Amino-6-(5'-phosphoribosylamino)uracil + Ammonia (R03459, EC 3.5.4.26). Catalysed by diaminohydroxyphosphoribosylaminopyrimidine deaminase / 5-amino-6-(5-phosphoribosylamino)uracil reductase: ribD (JSY38_07580).
(3) 5-Amino-6-(5'-phosphoribosylamino)uracil => 5-Amino-6-(5'-phospho-D-ribitylamino)uracil. 5-Amino-6-(5'-phospho-D-ribitylamino)uracil + NADP+ <=> 5-Amino-6-(5'-phosphoribosylamino)uracil + NADPH + H+ (R03458, EC 1.1.1.193). Catalysed by diaminohydroxyphosphoribosylaminopyrimidine deaminase / 5-amino-6-(5-phosphoribosylamino)uracil reductase: ribD.
(4) 5-Amino-6-(5'-phospho-D-ribitylamino)uracil => 5-Amino-6-(1-D-ribitylamino)uracil. 5-Amino-6-(5'-phospho-D-ribitylamino)uracil + H2O <=> 5-Amino-6-(1-D-ribitylamino)uracil + Orthophosphate (R07280, EC 3.1.3.104). Catalysed by FMN hydrolase / 5-amino-6-(5-phospho-D-ribitylamino)uracil phosphatase: JSY38_05610.
(5) New starting compound: D-Ribulose 5-phosphate => L-3,4-Dihydroxybutan-2-one 4-phosphate. Reaction R07281. No gene is listed for this step.
(6) 5-Amino-6-(1-D-ribitylamino)uracil + L-3,4-Dihydroxybutan-2-one 4-phosphate => 6,7-Dimethyl-8-(D-ribityl)lumazine. 5-Amino-6-(1-D-ribitylamino)uracil + L-3,4-Dihydroxybutan-2-one 4-phosphate <=> 6,7-Dimethyl-8-(D-ribityl)lumazine + 2 H2O + Orthophosphate (R04457, EC 2.5.1.78). Catalysed by 6,7-dimethyl-8-ribityllumazine synthase: JSY38_04130.
(7) 6,7-Dimethyl-8-(D-ribityl)lumazine => Riboflavin. 2 6,7-Dimethyl-8-(D-ribityl)lumazine <=> Riboflavin + 5-Amino-6-(1-D-ribitylamino)uracil (R00066, EC 2.5.1.9). Catalysed by riboflavin synthase: JSY38_04780.
(8) Riboflavin => FMN. ATP + Riboflavin <=> ADP + FMN (R00549, EC 2.7.1.26). Catalysed by riboflavin kinase / FMN adenylyltransferase: ribF (JSY38_08070).
(9) FMN => FAD. ATP + FMN <=> Diphosphate + FAD (R00161, EC 2.7.7.2). Catalysed by riboflavin kinase / FMN adenylyltransferase: ribF.

## Reaction sequence 17 (genes listed for only part of it)
(1) Malonyl-[acyl-carrier protein] => Malonyl-[acp] methyl ester. S-Adenosyl-L-methionine + Malonyl-[acyl-carrier protein] <=> S-Adenosyl-L-homocysteine + Malonyl-[acp] methyl ester (R09543, EC 2.1.1.197). Catalysed by malonyl-CoA O-methyltransferase: bioC (JSY38_14165).
(2) Malonyl-[acp] methyl ester => 3-Ketoglutaryl-[acp] methyl ester. Malonyl-[acp] methyl ester + Malonyl-[acyl-carrier protein] <=> 3-Ketoglutaryl-[acp] methyl ester + CO2 + Acyl-carrier protein (R10115, EC 2.3.1.179, 2.3.1.41). Catalysed by 3-oxoacyl-[acyl-carrier-protein] synthase I: fabB (JSY38_08125), JSY38_15255; 3-oxoacyl-[acyl-carrier-protein] synthase II: fabF (JSY38_00085), fabF (JSY38_09440).
(3) 3-Ketoglutaryl-[acp] methyl ester => 3-Hydroxyglutaryl-[acp] methyl ester. 3-Ketoglutaryl-[acp] methyl ester + NADPH + H+ <=> 3-Hydroxyglutaryl-[acp] methyl ester + NADP+ (R10116, EC 1.1.1.100). Catalysed by 3-oxoacyl-[acyl-carrier protein] reductase: fabG (JSY38_00075).
(4) 3-Hydroxyglutaryl-[acp] methyl ester => Enoylglutaryl-[acp] methyl ester. 3-Hydroxyglutaryl-[acp] methyl ester <=> Enoylglutaryl-[acp] methyl ester + H2O (R10117, EC 4.2.1.59). Catalysed by 3-hydroxyacyl-[acyl-carrier-protein] dehydratase: fabZ (JSY38_04575).
(5) Enoylglutaryl-[acp] methyl ester => Glutaryl-[acp] methyl ester. Reaction R10118. No gene is listed for this step.
(6) Glutaryl-[acp] methyl ester => 3-Ketopimeloyl-[acp] methyl ester. Glutaryl-[acp] methyl ester + Malonyl-[acyl-carrier protein] <=> 3-Ketopimeloyl-[acp] methyl ester + CO2 + Acyl-carrier protein (R10119, EC 2.3.1.179, 2.3.1.41). Catalysed by 3-oxoacyl-[acyl-carrier-protein] synthase I: fabB, JSY38_15255; 3-oxoacyl-[acyl-carrier-protein] synthase II: fabF.
(7) 3-Ketopimeloyl-[acp] methyl ester => 3-Hydroxypimeloyl-[acp] methyl ester. 3-Ketopimeloyl-[acp] methyl ester + NADPH + H+ <=> 3-Hydroxypimeloyl-[acp] methyl ester + NADP+ (R10120, EC 1.1.1.100). Catalysed by 3-oxoacyl-[acyl-carrier protein] reductase: fabG.
(8) 3-Hydroxypimeloyl-[acp] methyl ester => Enoylpimeloyl-[acp] methyl ester. 3-Hydroxypimeloyl-[acp] methyl ester <=> Enoylpimeloyl-[acp] methyl ester + H2O (R10121, EC 4.2.1.59). Catalysed by 3-hydroxyacyl-[acyl-carrier-protein] dehydratase: fabZ.
(9) Enoylpimeloyl-[acp] methyl ester => Pimeloyl-[acyl-carrier protein] methyl ester. Reaction R10122. No gene is listed for this step.
(10) Pimeloyl-[acyl-carrier protein] methyl ester => Pimeloyl-[acyl-carrier protein]. Pimeloyl-[acyl-carrier protein] methyl ester + H2O <=> Pimeloyl-[acyl-carrier protein] + Methanol (R09725, EC 3.1.1.85). Catalysed by pimeloyl-[acyl-carrier protein] methyl ester esterase: JSY38_14160.

## Reaction sequence 18 (genes listed for only part of it)
(1) Sulfur-carrier protein => Adenylyl-[sulfur-carrier protein]. Reaction R07459. No gene is listed for this step.
(2) Adenylyl-[sulfur-carrier protein] => Thiocarboxy-[sulfur-carrier protein]. [Enzyme]-S-sulfanylcysteine + Adenylyl-[sulfur-carrier protein] + Reduced acceptor <=> AMP + Thiocarboxy-[sulfur-carrier protein] + [Enzyme]-cysteine + Acceptor (R07461, EC 2.8.1.4). Catalysed by tRNA uracil 4-sulfurtransferase: thiI (JSY38_07000).
(3) New starting compound: L-Tyrosine => Iminoglycine. L-Tyrosine + S-Adenosyl-L-methionine + Reduced acceptor <=> Iminoglycine + 4-Cresol + 5'-Deoxyadenosine + L-Methionine + Acceptor (R10246, EC 4.1.99.19). Catalysed by 2-iminoacetate synthase: thiH (JSY38_01400).
(4) 1-Deoxy-D-xylulose 5-phosphate + Iminoglycine + Thiocarboxy-[sulfur-carrier protein] => 2-[(2R,5Z)-2-Carboxy-4-methylthiazol-5(2H)-ylidene]ethyl phosphate. 1-Deoxy-D-xylulose 5-phosphate + Iminoglycine + Thiocarboxy-[sulfur-carrier protein] <=> 2-[(2R,5Z)-2-Carboxy-4-methylthiazol-5(2H)-ylidene]ethyl phosphate + Sulfur-carrier protein + 2 H2O (R10247, EC 2.8.1.10). Catalysed by thiazole synthase: JSY38_01405.
(5) 2-[(2R,5Z)-2-Carboxy-4-methylthiazol-5(2H)-ylidene]ethyl phosphate => 2-(2-Carboxy-4-methylthiazol-5-yl)ethyl phosphate. Reaction R09977. No gene is listed for this step.
(6) New starting compound: Aminoimidazole ribotide => 4-Amino-2-methyl-5-(phosphooxymethyl)pyrimidine. Aminoimidazole ribotide + S-Adenosyl-L-methionine <=> 4-Amino-2-methyl-5-(phosphooxymethyl)pyrimidine + 5'-Deoxyadenosine + L-Methionine + Formate + CO (R03472, EC 4.1.99.17). Catalysed by phosphomethylpyrimidine synthase: thiC (JSY38_01420).
(7) 4-Amino-2-methyl-5-(phosphooxymethyl)pyrimidine => 4-Amino-5-hydroxymethyl-2-methylpyrimidine diphosphate. ATP + 4-Amino-2-methyl-5-(phosphooxymethyl)pyrimidine <=> ADP + 4-Amino-5-hydroxymethyl-2-methylpyrimidine diphosphate (R04509, EC 2.7.4.7). Catalysed by hydroxymethylpyrimidine/phosphomethylpyrimidine kinase: thiD (JSY38_11725); hydroxymethylpyrimidine kinase / phosphomethylpyrimidine kinase / thiamine-phosphate diphosphorylase: thiE (JSY38_01415).
(8) 4-Amino-5-hydroxymethyl-2-methylpyrimidine diphosphate + 2-(2-Carboxy-4-methylthiazol-5-yl)ethyl phosphate => Thiamin monophosphate. 4-Amino-5-hydroxymethyl-2-methylpyrimidine diphosphate + 2-(2-Carboxy-4-methylthiazol-5-yl)ethyl phosphate <=> Thiamin monophosphate + Diphosphate + CO2 (R10712, EC 2.5.1.3). Catalysed by thiamine-phosphate pyrophosphorylase: thiE (JSY38_11755); hydroxymethylpyrimidine kinase / phosphomethylpyrimidine kinase / thiamine-phosphate diphosphorylase: thiE.
(9) Thiamin monophosphate => Thiamin diphosphate. ATP + Thiamin monophosphate <=> ADP + Thiamin diphosphate (R00617, EC 2.7.4.16). Catalysed by thiamine-monophosphate kinase: thiL (JSY38_07560).

## Reaction sequence 19 (genes listed for only part of it)
(1) Chorismate <=> 4-Hydroxybenzoate. 4-Hydroxybenzoate + Pyruvate <=> Chorismate (R01302, EC 4.1.3.40). Catalysed by chorismate lyase: JSY38_08875.
(2) 4-Hydroxybenzoate + all-trans-Polyprenyl diphosphate => 4-Hydroxy-3-polyprenylbenzoate. all-trans-Polyprenyl diphosphate + 4-Hydroxybenzoate <=> 4-Hydroxy-3-polyprenylbenzoate + Diphosphate (R05000, EC 2.5.1.39). Catalysed by 4-hydroxybenzoate polyprenyltransferase: ubiA (JSY38_08880).
(3) 4-Hydroxy-3-polyprenylbenzoate => 2-Polyprenylphenol. Reaction R04985. No gene is listed for this step.
(4) 2-Polyprenylphenol => 2-Polyprenyl-6-hydroxyphenol. 2-Polyprenylphenol + NADPH + H+ + Oxygen <=> 2-Polyprenyl-6-hydroxyphenol + NADP+ + H2O (R08768, EC 1.14.13.240). Catalysed by 2-polyprenylphenol 6-hydroxylase: JSY38_06025.
(5) 2-Polyprenyl-6-hydroxyphenol => 2-Polyprenyl-6-methoxyphenol. 2-Polyprenyl-6-hydroxyphenol + S-Adenosyl-L-methionine <=> 2-Polyprenyl-6-methoxyphenol + S-Adenosyl-L-homocysteine (R08769, EC 2.1.1.222). Catalysed by 2-polyprenyl-6-hydroxyphenyl methylase / 3-demethylubiquinone-9 3-methyltransferase: ubiG (JSY38_16230).
(6) 2-Polyprenyl-6-methoxyphenol => 2-Methoxy-6-all-trans-polyprenyl-1,4-benzoquinol. Reaction R12658. No gene is listed for this step.
(7) 2-Methoxy-6-all-trans-polyprenyl-1,4-benzoquinol => 5-Methoxy-2-methyl-3-(all-trans-polyprenyl)benzene-1,4-diol. S-Adenosyl-L-methionine + 2-Methoxy-6-all-trans-polyprenyl-1,4-benzoquinol <=> S-Adenosyl-L-homocysteine + 5-Methoxy-2-methyl-3-(all-trans-polyprenyl)benzene-1,4-diol (R09737, EC 2.1.1.201). Catalysed by demethylmenaquinone methyltransferase / 2-methoxy-6-polyprenyl-1,4-benzoquinol methylase: ubiE (JSY38_06960).
(8) 5-Methoxy-2-methyl-3-(all-trans-polyprenyl)benzene-1,4-diol => 3-Demethylubiquinol. 5-Methoxy-2-methyl-3-(all-trans-polyprenyl)benzene-1,4-diol + Reduced acceptor + Oxygen <=> 3-Demethylubiquinol + Acceptor + H2O (R12067, EC 1.14.99.60). Catalysed by 3-demethoxyubiquinol 3-hydroxylase: coq7 (JSY38_15985).
(9) 3-Demethylubiquinol => Ubiquinol. S-Adenosyl-L-methionine + 3-Demethylubiquinol <=> S-Adenosyl-L-homocysteine + Ubiquinol (R12657, EC 2.1.1.64). Catalysed by 2-polyprenyl-6-hydroxyphenyl methylase / 3-demethylubiquinone-9 3-methyltransferase: ubiG.

## Reaction sequence 20
(1) L-Glutamine => Carbamoyl phosphate. 2 ATP + L-Glutamine + HCO3- + H2O <=> 2 ADP + Orthophosphate + L-Glutamate + Carbamoyl phosphate (R00575, EC 6.3.5.5). Catalysed by carbamoyl-phosphate synthase large subunit: carB (JSY38_07450); carbamoyl-phosphate synthase small subunit: carA (JSY38_07455).
(2) Carbamoyl phosphate => N-Carbamoyl-L-aspartate. Carbamoyl phosphate + L-Aspartate <=> Orthophosphate + N-Carbamoyl-L-aspartate (R01397, EC 2.1.3.2). Catalysed by aspartate carbamoyltransferase catalytic subunit: JSY38_11260.
(3) N-Carbamoyl-L-aspartate => (S)-Dihydroorotate. (S)-Dihydroorotate + H2O <=> N-Carbamoyl-L-aspartate (R01993, EC 3.5.2.3). Catalysed by dihydroorotase: pyrC (JSY38_01340), JSY38_11265.
(4) (S)-Dihydroorotate => Orotate. (S)-Dihydroorotate + Quinone <=> Orotate + Hydroquinone (R01868, EC 1.3.5.2). Catalysed by dihydroorotate dehydrogenase: JSY38_02535.
(5) Orotate + 5-Phospho-alpha-D-ribose 1-diphosphate => Orotidine 5'-phosphate. Orotidine 5'-phosphate + Diphosphate <=> Orotate + 5-Phospho-alpha-D-ribose 1-diphosphate (R01870, EC 2.4.2.10). Catalysed by orotate phosphoribosyltransferase: pyrE (JSY38_11405).
(6) Orotidine 5'-phosphate => UMP. Orotidine 5'-phosphate <=> UMP + CO2 (R00965, EC 4.1.1.23). Catalysed by orotidine-5'-phosphate decarboxylase: pyrF (JSY38_15095).

## Reaction sequence 21 (genes listed for only part of it)
(1) 5-Amino-6-(1-D-ribitylamino)uracil => 5-Amino-5-(4-hydroxybenzyl)-6-(D-ribitylimino)-5,6-dihydrouracil. Reaction R12161. No gene is listed for this step.
(2) 5-Amino-5-(4-hydroxybenzyl)-6-(D-ribitylimino)-5,6-dihydrouracil => 7,8-Didemethyl-8-hydroxy-5-deazariboflavin. Reaction R12162. No gene is listed for this step.
(3) New starting compound: (2S)-2-Phospholactate => (2S)-Lactyl-2-diphospho-5'-guanosine. (2S)-2-Phospholactate + GTP <=> (2S)-Lactyl-2-diphospho-5'-guanosine + Diphosphate (R09397, EC 2.7.7.68). Catalysed by 2-phospho-L-lactate/phosphoenolpyruvate guanylyltransferase: cofC (JSY38_07515).
(4) (2S)-Lactyl-2-diphospho-5'-guanosine + 7,8-Didemethyl-8-hydroxy-5-deazariboflavin => Coenzyme F420-0. 7,8-Didemethyl-8-hydroxy-5-deazariboflavin + (2S)-Lactyl-2-diphospho-5'-guanosine <=> Coenzyme F420-0 + GMP (R09398, EC 2.7.8.28). Catalysed by LPPG:FO 2-phospho-L-lactate transferase: JSY38_07520.
(5) Coenzyme F420-0 => Coenzyme F420-1. Coenzyme F420-0 + GTP + L-Glutamate <=> Coenzyme F420-1 + GDP + Orthophosphate (R09399, EC 6.3.2.31). Catalysed by coenzyme F420-0:L-glutamate ligase / coenzyme F420-1:gamma-L-glutamate ligase: cofE (JSY38_07510).
(6) Coenzyme F420-1 => Coenzyme F420. Coenzyme F420-1 + GTP + L-Glutamate <=> Coenzyme F420 + GDP + Orthophosphate (R09400, EC 6.3.2.34). Catalysed by coenzyme F420-0:L-glutamate ligase / coenzyme F420-1:gamma-L-glutamate ligase: cofE.

## Reaction sequence 22 (genes listed for only part of it)
(1) Tetrahydrofolate => 5,10-Methylenetetrahydrofolate. 5,10-Methylenetetrahydrofolate + Glycine + H2O <=> Tetrahydrofolate + L-Serine (R00945, EC 2.1.2.1). Catalysed by glycine hydroxymethyltransferase: JSY38_00980.
(2) 5,10-Methylenetetrahydrofolate <=> 5,10-Methenyltetrahydrofolate. 5,10-Methylenetetrahydrofolate + NADP+ <=> 5,10-Methenyltetrahydrofolate + NADPH (R01220, EC 1.5.1.5). Catalysed by methylenetetrahydrofolate dehydrogenase (NADP+) / methenyltetrahydrofolate cyclohydrolase: folD (JSY38_06040).
(3) 5,10-Methenyltetrahydrofolate <=> 10-Formyltetrahydrofolate. 5,10-Methenyltetrahydrofolate + H2O <=> 10-Formyltetrahydrofolate + H+ (R01655, EC 3.5.4.9). Catalysed by methylenetetrahydrofolate dehydrogenase (NADP+) / methenyltetrahydrofolate cyclohydrolase: folD.
(4) 10-Formyltetrahydrofolate => Tetrahydrofolate. Reaction R00943. No gene is listed for this step.

## Further reactions
Demethylmenaquinol => Menaquinol. Demethylmenaquinol + S-Adenosyl-L-methionine <=> Menaquinol + S-Adenosyl-L-homocysteine (R09736, EC 2.1.1.163). Catalysed by demethylmenaquinone methyltransferase / 2-methoxy-6-polyprenyl-1,4-benzoquinol methylase: ubiE.
Coproporphyrin III => Fe-coproporphyrin III. Fe-coproporphyrin III + 2 H+ <=> Coproporphyrin III + Fe2+ (R11329, EC 4.99.1.9). Catalysed by protoporphyrin/coproporphyrin ferrochelatase: hemH.
7,8-Dihydroneopterin => 6-(Hydroxymethyl)-7,8-dihydropterin. 7,8-Dihydroneopterin <=> Glycolaldehyde + 6-(Hydroxymethyl)-7,8-dihydropterin (R03504, EC 4.1.2.25). Catalysed by 7,8-dihydroneopterin aldolase/epimerase/oxygenase: folB (JSY38_13520).
6-(Hydroxymethyl)-7,8-dihydropterin => Dihydropteroate. 6-(Hydroxymethyl)-7,8-dihydropterin + 4-Aminobenzoate <=> Dihydropteroate + H2O (R03066, EC 2.5.1.15). Catalysed by dihydropteroate synthase: folP (JSY38_13390).
6-Hydroxymethyl-7,8-dihydropterin diphosphate => Dihydropteroate. 6-Hydroxymethyl-7,8-dihydropterin diphosphate + 4-Aminobenzoate <=> Diphosphate + Dihydropteroate (R03067, EC 2.5.1.15). Catalysed by dihydropteroate synthase: folP.
Dihydropteroate => Dihydrofolate. ATP + Dihydropteroate + L-Glutamate <=> ADP + Orthophosphate + Dihydrofolate (R02237, EC 6.3.2.12, 6.3.2.17). Catalysed by dihydrofolate synthase / folylpolyglutamate synthase: folC (JSY38_18150).
Dihydrofolate <=> Tetrahydrofolate. Tetrahydrofolate + NAD+ <=> Dihydrofolate + NADH + H+ (R00936, EC 1.5.1.3). Catalysed by dihydrofolate reductase: folA (JSY38_05965).
Dihydrofolate <=> Tetrahydrofolate. Tetrahydrofolate + NADP+ <=> Dihydrofolate + NADPH + H+ (R00939, EC 1.5.1.3). Catalysed by dihydrofolate reductase: folA.
D-Glucose 1-phosphate => UDP-glucose. UTP + D-Glucose 1-phosphate <=> Diphosphate + UDP-glucose (R00289, EC 2.7.7.9). Catalysed by UTP--glucose-1-phosphate uridylyltransferase: galU (JSY38_13850).
UDP-glucose => UDP-glucuronate. UDP-glucose + H2O + 2 NAD+ <=> UDP-glucuronate + 2 NADH + 2 H+ (R00286, EC 1.1.1.22). Catalysed by UDPglucose 6-dehydrogenase: JSY38_14025.
8-Amino-7-(carboxyamino)nonanoate => Dethiobiotin. 8-Amino-7-(carboxyamino)nonanoate + ATP <=> Dethiobiotin + ADP + Orthophosphate (R12934, EC 6.3.3.3). Catalysed by dethiobiotin synthetase: bioD.
Chorismate => 4-Amino-4-deoxychorismate. Chorismate + L-Glutamine <=> 4-Amino-4-deoxychorismate + L-Glutamate (R01716, EC 2.6.1.85). Catalysed by para-aminobenzoate synthetase component I: pabB (JSY38_02170).
4-Amino-4-deoxychorismate => 4-Aminobenzoate. 4-Amino-4-deoxychorismate <=> 4-Aminobenzoate + Pyruvate (R05553, EC 4.1.3.38). Catalysed by 4-amino-4-deoxychorismate lyase: pabC (JSY38_00880).
Phylloquinone => Phylloquinol. Phylloquinone + NADH + H+ <=> Phylloquinol + NAD+ (R03816, EC 1.6.5.2). Catalysed by NAD(P)H dehydrogenase (quinone): JSY38_05030; NAD(P)H dehydrogenase (quinone): wrbA (JSY38_01155), wrbA (JSY38_08020), JSY38_11775; NAD(P)H dehydrogenase (quinone): JSY38_09280.
Heme => Heme O. Heme + H2O + trans,trans-Farnesyl diphosphate <=> Heme O + Diphosphate (R07411, EC 2.5.1.141). Catalysed by heme o synthase: JSY38_09690.
GTP => 7,8-Dihydroneopterin 3'-triphosphate. GTP + H2O <=> 7,8-Dihydroneopterin 3'-triphosphate + Formate (R00424, EC 3.5.4.16). Catalysed by GTP cyclohydrolase IA: folE (JSY38_14760).
4-Methyl-5-(2-phosphooxyethyl)thiazole + 4-Amino-5-hydroxymethyl-2-methylpyrimidine diphosphate => Thiamin monophosphate. 4-Amino-5-hydroxymethyl-2-methylpyrimidine diphosphate + 4-Methyl-5-(2-phosphooxyethyl)thiazole <=> Diphosphate + Thiamin monophosphate (R03223, EC 2.5.1.3). Catalysed by thiamine-phosphate pyrophosphorylase: thiE; hydroxymethylpyrimidine kinase / phosphomethylpyrimidine kinase / thiamine-phosphate diphosphorylase: thiE.
Menaquinone => Menaquinol. Menaquinone + H+ + NADH <=> Menaquinol + NAD+ (R02964, EC 1.6.5.2). Catalysed by NAD(P)H dehydrogenase (quinone): JSY38_05030; NAD(P)H dehydrogenase (quinone): wrbA, JSY38_11775; NAD(P)H dehydrogenase (quinone): JSY38_09280.
NAD+ => NADP+. ATP + NAD+ <=> ADP + NADP+ (R00104, EC 2.7.1.23). Catalysed by NAD+ kinase: JSY38_00255.
Dihydrofolate <=> Folate. Dihydrofolate + NAD+ <=> Folate + NADH + H+ (R02235, EC 1.5.1.3). Catalysed by dihydrofolate reductase: folA.
Folate => Tetrahydrofolate. Tetrahydrofolate + 2 NAD+ <=> Folate + 2 NADH + 2 H+ (R00937, EC 1.5.1.3). Catalysed by dihydrofolate reductase: folA.
Tetrahydrofolate <=> THF-L-glutamate. ATP + Tetrahydrofolate + L-Glutamate <=> ADP + Orthophosphate + THF-L-glutamate (R00942, EC 6.3.2.17). Catalysed by dihydrofolate synthase / folylpolyglutamate synthase: folC.
Folate => Tetrahydrofolate. Tetrahydrofolate + 2 NADP+ <=> Folate + 2 NADPH + 2 H+ (R00940, EC 1.5.1.3). Catalysed by dihydrofolate reductase: folA.
Dihydrofolate <=> Folate. Dihydrofolate + NADP+ <=> Folate + NADPH + H+ (R02236, EC 1.5.1.3). Catalysed by dihydrofolate reductase: folA.
Thiamine => 5-(2-Hydroxyethyl)-4-methylthiazole + 4-Amino-5-hydroxymethyl-2-methylpyrimidine. Thiamine + H2O <=> 4-Amino-5-hydroxymethyl-2-methylpyrimidine + 5-(2-Hydroxyethyl)-4-methylthiazole + H+ (R02133, EC 3.5.99.2). Catalysed by thiaminase (transcriptional activator TenA): tenA (JSY38_11745).
4-Amino-5-hydroxymethyl-2-methylpyrimidine => 4-Amino-2-methyl-5-(phosphooxymethyl)pyrimidine. ATP + 4-Amino-5-hydroxymethyl-2-methylpyrimidine <=> ADP + 4-Amino-2-methyl-5-(phosphooxymethyl)pyrimidine (R03471, EC 2.7.1.49). Catalysed by hydroxymethylpyrimidine/phosphomethylpyrimidine kinase: thiD; hydroxymethylpyrimidine kinase / phosphomethylpyrimidine kinase / thiamine-phosphate diphosphorylase: thiE.
5-(2-Hydroxyethyl)-4-methylthiazole => 4-Methyl-5-(2-phosphooxyethyl)thiazole. ATP + 5-(2-Hydroxyethyl)-4-methylthiazole <=> ADP + 4-Methyl-5-(2-phosphooxyethyl)thiazole (R04448, EC 2.7.1.50). Catalysed by hydroxyethylthiazole kinase: thiM (JSY38_11750).
Enzyme N6-(dihydrolipoyl)lysine <=> Enzyme N6-(lipoyl)lysine. Enzyme N6-(dihydrolipoyl)lysine + NAD+ <=> Enzyme N6-(lipoyl)lysine + NADH + H+ (R07618, EC 1.8.1.4). Catalysed by dihydrolipoyl dehydrogenase: lpdA (JSY38_09550), lpdA (JSY38_16545).
L-Methionine => S-Adenosyl-L-methionine. Orthophosphate + Diphosphate + S-Adenosyl-L-methionine <=> ATP + L-Methionine + H2O (R00177, EC 2.5.1.6). Catalysed by S-adenosylmethionine synthetase: JSY38_08530.
Cob(I)alamin => Cobamide coenzyme. ATP + Cob(I)alamin <=> Triphosphate + Cobamide coenzyme (R01492, EC 2.5.1.17). Catalysed by cob(I)alamin adenosyltransferase: cobO.
5,6,7,8-Tetrahydromethanopterin => Tetrahydrosarcinapterin. ATP + 5,6,7,8-Tetrahydromethanopterin + L-Glutamate <=> ADP + Orthophosphate + Tetrahydrosarcinapterin (R09594, EC 6.3.2.33). Catalysed by tetrahydromethanopterin:alpha-L-glutamate ligase: JSY38_09950.
L-Cysteine => [Enzyme]-S-sulfanylcysteine. [Enzyme]-cysteine + L-Cysteine <=> [Enzyme]-S-sulfanylcysteine + L-Alanine (R07460, EC 2.8.1.7). Catalysed by cysteine desulfurase: JSY38_04225.
Reduced FMN => Dimethylbenzimidazole. Reduced FMN + Oxygen <=> Dimethylbenzimidazole + D-Erythrose 4-phosphate + H2O (R09083, EC 1.13.11.79). Catalysed by 5,6-dimethylbenzimidazole synthase: bluB (JSY38_03850).
Octanoic acid => [Lipoyl-carrier protein E2]-N6-octanoyl-L-lysine. ATP + Octanoic acid + Lipoyl-carrier protein E2 <=> [Lipoyl-carrier protein E2]-N6-octanoyl-L-lysine + AMP + Diphosphate (R12429, EC 6.3.1.20). Catalysed by lipoate---protein ligase: JSY38_07440.
7,8-Dihydrobiopterin => Tetrahydrobiopterin. Tetrahydrobiopterin + NADP+ <=> 7,8-Dihydrobiopterin + NADPH + H+ (R11765, EC 1.5.1.3). Catalysed by dihydrofolate reductase: folA.
THF-polyglutamate <=> THF-polyglutamate. ATP + THF-polyglutamate(n) + L-Glutamate <=> ADP + Orthophosphate + THF-polyglutamate(n+1) (R04241, EC 6.3.2.17). Catalysed by dihydrofolate synthase / folylpolyglutamate synthase: folC.

## Other genes on the map
folK (JSY38_07415): 2-amino-4-hydroxy-6-hydroxymethyldihydropteridine diphosphokinase [K00950; EC 2.7.6.3]

Name of this pathway: Biosynthesis of cofactors - Marinomonas foliarum
KEGG pathway mfoi01240

## Modules complete in this genome
Adenine ribonucleotide biosynthesis, IMP => ADP,ATP (M00049)
Pyrimidine ribonucleotide biosynthesis, UMP => UDP/UTP,CDP/CTP (M00052)
NAD biosynthesis, aspartate => quinolinate => NAD (M00115)
Glutathione biosynthesis, glutamate => glutathione (M00118)
Pantothenate biosynthesis, valine/L-aspartate => pantothenate (M00119)
Coenzyme A biosynthesis, pantothenate => CoA (M00120)
Heme biosynthesis, plants and bacteria, glutamate => heme (M00121)
Cobalamin biosynthesis, cobyrinate a,c-diamide => cobalamin (M00122)
Biotin biosynthesis, pimeloyl-ACP/CoA => biotin (M00123)
Pyridoxal phosphate biosynthesis, erythrose-4P => pyridoxal-P (M00124)
Siroheme biosynthesis, glutamyl-tRNA => siroheme (M00846)
Lipoic acid biosynthesis, plants and bacteria, octanoyl-ACP => dihydrolipoyl-E2/H (M00881)
Molybdenum cofactor biosynthesis, GTP => molybdenum cofactor (M00880)
